AGORA2 Enterococcus faecalis TX0630: genome-scale metabolic model of Enterococcus faecalis TX0630 (version 2.01)
AGORA2 reconstructs the metabolism of human-associated microbes: drafts from KBase/ModelSEED refined with the DEMETER pipeline (Heinken et al. 2023, PMID 36658342).

The model has 1602 reactions, 1514 metabolites and 1186 genes. Metabolites by compartment: cytosol 1338, extracellular space 176.

Subsystems (reactions, genes):
- Exchange/demand reaction: 191, 134
- Transport, extracellular: 177, 202
- Glycerophospholipid metabolism: 177, 62
- Fatty acid synthesis: 117, 7
- Nucleotide interconversion: 75, 54
- Cell wall biosynthesis: 67, 51
- Xenobiotics metabolism: 36, 33
- Glycolysis/gluconeogenesis: 35, 69
- Pentose phosphate pathway: 28, 36
- Folate metabolism: 27, 30
- Ubiquinone and other terpenoid-quinone biosynthesis: 25, 12
- Pyruvate metabolism: 24, 45
- Arginine and proline metabolism: 24, 42
- Purine catabolism: 23, 32
- Pyrimidine synthesis: 22, 18
- Fructose and mannose metabolism: 21, 33
- Pyrimidine catabolism: 20, 23
- Valine, leucine, and isoleucine metabolism: 19, 12
- Methionine and cysteine metabolism: 19, 30
- Peptide metabolism: 18, 2
- Flavonoid, isoflavonoid, and polyphenol metabolism: 18, 20
- Aminosugar metabolism: 17, 28
- Pentose and glucuronate interconversions: 16, 22
- Reactions with no subsystem: 16, 17
- Terpenoid backbone biosynthesis: 15, 13
- NAD metabolism: 14, 16
- Galactose metabolism: 13, 24
- Glycine, serine, alanine, and threonine metabolism: 13, 17
- Starch and sucrose metabolism: 13, 22
- Phenylalanine metabolism: 13, 15
- CoA synthesis: 12, 14
- Vitamin B12 metabolism: 12, 2
- Miscellaneous: 12, 20
- Lysine metabolism: 11, 14
- Inositol phosphate metabolism: 11, 15
- Purine synthesis: 11, 14
- Thiamine metabolism: 11, 20
- Propanoate metabolism: 9, 15
- Glutamate metabolism: 9, 12
- Alanine and aspartate metabolism: 8, 9
- Vitamin B2 metabolism: 8, 12
- Tyrosine metabolism: 7, 12
- Plant polysaccharide degradation: 7, 5
- Heme synthesis: 7, 2
- Squalene and cholesterol synthesis: 7, 14
- Vitamin B6 metabolism: 6, 9
- Beta-alanine metabolism: 6, 10
- Sulfur metabolism: 6, 14
- Sphingolipid metabolism: 6, 11
- Drug metabolism: 6, 7
- Glutathione metabolism: 6, 8
- Urea cycle: 6, 10
- Glyoxylate and dicarboxylate metabolism: 5, 5
- Tryptophan metabolism: 5, 5
- Fatty acid oxidation: 5, 10
- Biotin metabolism: 5, 8
- N-glycan degradation: 5, 10
- Citric acid cycle: 5, 8
- Nucleotide sugar metabolism: 5, 12
- O-glycan degradation: 5, 7
- Selenoamino acid metabolism: 5, 8
- Butanoate metabolism: 4, 5
- Nucleotide salvage pathway: 4, 8
- Ascorbate and aldarate metabolism: 4, 6
- Cholesterol metabolism: 4, 5
- Histidine metabolism: 4, 4
- Vitamin A metabolism: 4, 8
- Benzoate degradation: 3, 3
- Zeatin biosynthesis: 3, 3
- ROS detoxification: 3, 8
- Others: 3, 6
- Cyanoamino acid metabolism: 2, 3
- Aminobenzoate degradation: 2, 7
- Tropane, piperidine and pyridine alkaloid biosynthesis: 2, 1
- Atrazine degradation: 2, 4
- C5-branched dibasic acid metabolism: 2, 3
- Vitamin C metabolism: 2, 1
- Bile acid metabolism: 2, 10
- Geraniol degradation: 2, 4
- tRNA Charging: 2, 1
- Lipopolysaccharide biosynthesis: 2, 3
- Histone phosphorylation: 2, 4
- Limonene and pinene degradation: 2, 2
- Unassigned: 2, 8
- Taurine and hypotaurine metabolism: 2, 3
- Carbon fixation pathways in prokaryotes: 1, 1
- Methane metabolism: 1, 2
- Caffeine metabolism: 1, 1
- Toluene degradation: 1, 1
- Nicotine degradation: 1, 1
- Heparan sulfate degradation: 1, 1
- Tetrahydrobiopterin metabolism: 1, 1
- Xylene degradation: 1, 1
- Glycosphingolipid metabolism: 1, 3
- Biosynthesis of siderophore group nonribosomal peptides: 1, 2
- Primary amine metabolism: 1, 4
- Chloroalkane and chloroalkene degradation: 1, 1
- Oxidative phosphorylation: 1, 2
- Lipoate metabolism: 1, 2
- CoA catabolism: 1, 1
- Bile acid synthesis: 1, 4